AGORA2 Pseudomonas aeruginosa 19BR: N-glycan degradation
Organism: Pseudomonas aeruginosa 19BR
5 reactions and 4 genes.
Reactions are grouped by the subsystem they have in other AGORA2 strains.

reaction | equation | compartment | EC | gene rule | PMID
CMP-N-acetylneuraminate:alpha-N-acetylneuraminyl-2,3-beta-D-galactoside alpha-2,8-N-acetylneuraminyltransferase | CMP-N-acetyl-beta-neuraminate(2-) + alpha-N-acetylneuraminosyl-(2->3)-beta-D-galactosyl-(1->4)-beta-D-glucosylceramide(1-) <-> CMP + GD3 + proton | cytoplasm | - | IAI_RS0123090 | -
CMP-N-acetylneuraminate:alpha-N-acetylneuraminyl-2,3-beta-D-galactoside alpha-2,8-N-acetylneuraminyltransferase | alpha-N-Acetylneuraminyl-2,3-beta-D-galactosyl-R + CMP-N-acetyl-beta-neuraminate(2-) <-> alpha-N-Acetylneuraminyl-2,8-alpha-N-acetylneuraminyl-2,3-beta-D- galactosyl-R + CMP + proton | cytoplasm | - | IAI_RS0123090 | -
Acylneuraminyl hydrolase | N-acetylneuraminate + GT1b <-> GQ1 + Water | cytoplasm | - | WP_019726082.1 | -
Acylneuraminyl hydrolase | N-acetylneuraminate + D-galactosyl-N-acylsphingosine + proton <-> N-Acetylneuraminyl-Galactosylceramide + Water | cytoplasm | - | WP_019726082.1 | -
UDP-alpha-D-galactose:D-galactosyl-(1->4)-beta-D-glucosyl-R 3-beta-galactosyltransferase | D-Galactosyl-1,4-beta-D-glucosyl-R + UDP-D-galactose(2-) <-> D-Galactosyl-1,3-beta-D-galactosyl-1,4-beta-D-glucosyl-R + proton + UDP | cytoplasm | - | IAI_RS0120795 or WP_009876918.1 | -